One subsystem of L_lactis_MG1363 (opencobra/cobratoolbox), a genome-scale metabolic model of Lactococcus cremoris subsp. cremoris MG1363: 7 reactions and 13 genes.

1. L lactate dehydrogenase, EC 1.1.1.27
   L_Lactate + Nicotinamide adenine dinucleotide ⇌ H + Nicotinamide adenine dinucleotide reduced + Pyruvate  (cytosol)
   Genes: llmg_0392 or llmg_1429 or llmg_1120

2. pyruvate carboxylase, EC 6.4.1.1
   ATP + Bicarbonate + Pyruvate → ADP + H + Oxaloacetate + Phosphate  (cytosol)
   Genes: llmg_0634

3. pyruvate dehydrogenase, EC 1.2.1, 1.2.1.51, 1.2.4.1
   Coenzyme_A + Nicotinamide adenine dinucleotide + Pyruvate → Acetyl_CoA + CO2 + Nicotinamide adenine dinucleotide reduced  (cytosol)
   Genes: (llmg_0073 and llmg_0074) and llmg_0072 and llmg_0071 Closed in the default model.

4. Formate C acetyltransferase, EC 2.3.1.54
   Coenzyme_A + Pyruvate ⇌ Acetyl_CoA + Formate  (cytosol)
   Genes: llmg_0629 and llmg_1997

5. phosphotransacetylase, EC 2.3.1.8
   Acetyl_CoA + Phosphate ⇌ Acetyl_phosphate + Coenzyme_A  (cytosol)
   Genes: llmg_0763

6. pyruvate oxidase
   H + O2 + Phosphate + Pyruvate → Acetyl_phosphate + CO2 + Hydrogen_peroxide  (cytosol)
   Genes: llmg_2321

7. pyruvate kinase, EC 2.7.1.40
   ADP + H + Phosphoenolpyruvate → ATP + Pyruvate  (cytosol)
   Genes: llmg_1119

Genes: llmg_0392, llmg_1429, llmg_1120, llmg_0634, llmg_0073, llmg_0074, llmg_0072, llmg_0071, llmg_0629, llmg_1997, llmg_0763, llmg_1119, llmg_2321

Subsystem: Pyruvate metabolism